Pentose phosphate pathway in Saccharomyces cerevisiae
Subsystem of Lahtvee2016 - Automatically generated model for S. cerevisiae - temp36_2 (BioModels MODEL1511100026), a genome-scale metabolic model of Saccharomyces cerevisiae. It holds 10 reactions.

- alpha-D-ribose 1-phosphate <=> D-ribose 5-phosphate in the cytosol. Phosphoglucomutase-1 (EC 5.4.2.2), no gene assigned.
- D-ribulose 5-phosphate <=> D-ribose 5-phosphate in the cytosol. Ribose-5-phosphate isomerase (EC 5.3.1.6), no gene assigned.
- D-ribose 5-phosphate + D-xylulose 5-phosphate <=> D-glyceraldehyde 3-phosphate + sedoheptulose 7-phosphate in the cytosol. Transketolase 1 (EC 2.2.1.1), no gene assigned.
- D-glyceraldehyde 3-phosphate + sedoheptulose 7-phosphate <=> D-erythrose 4-phosphate + beta-D-fructofuranose 6-phosphate in the cytosol. Transaldolase (EC 2.2.1.2), no gene assigned.
- D-erythrose 4-phosphate + D-xylulose 5-phosphate <=> D-glyceraldehyde 3-phosphate + beta-D-fructofuranose 6-phosphate in the cytosol. Transketolase 1 (EC 2.2.1.1), no gene assigned.
- D-glucose 1-phosphate <=> alpha-D-glucose 6-phosphate in the cytosol. Phosphoglucomutase-1 (EC 5.4.2.2), no gene assigned.
- 6-O-phosphono-D-glucono-1,5-lactone + H2O => 6-phospho-D-gluconate in the cytosol. Probable 6-phosphogluconolactonase 1 (EC 3.1.1.31), no gene assigned.
- NADP(+) + 6-phospho-D-gluconate => NADPH + D-ribulose 5-phosphate + CO2 in the cytosol. 6-phosphogluconate dehydrogenase, decarboxylating 1 (EC 1.1.1.44), no gene assigned.
- D-ribulose 5-phosphate <=> D-xylulose 5-phosphate in the cytosol. Ribulose-phosphate 3-epimerase (EC 5.1.3.1), no gene assigned.
- ATP + D-ribose => ADP + D-ribose 5-phosphate in the cytosol. Probable ribokinase (EC 2.7.1.15), no gene assigned.